AGORA2 Staphylococcus aureus M0823: Pyrimidine synthesis
Organism: Staphylococcus aureus M0823
23 reactions and 14 genes.

1. Carbamoyl-Phosphate Synthase (Glutamine-Hydrolysing), EC 6.3.5.5
   2 ATP + L-glutamine + H2O + Bicarbonate -> 2 ADP + Carbamoyl phosphate + L-glutamate + 2 H+ + phosphate  (cytosol)
   Genes: 1158699.3.1117_4.peg or 1158699.3.1118_1.peg

2. aspartate carbamoyltransferase, EC 2.1.3.2
   L-aspartate + Carbamoyl phosphate -> N-Carbamoyl-L-aspartate + H+ + phosphate  (cytosol)
   Genes: 1158699.3.1115_5.peg

3. Dihydroorotase, EC 3.5.2.3
   (S)-dihydroorotate + H2O <-> N-Carbamoyl-L-aspartate + H+  (cytosol)
   Genes: 1158699.3.1116_6.peg

4. CTP Synthase (Glutamine), EC 6.3.4.2
   ATP + L-glutamine + H2O + UTP -> ADP + CTP + L-glutamate + 2 H+ + phosphate  (cytosol)
   Genes: 1158699.3.2146_19.peg

5. dihydoorotic acid dehydrogenase (quinone8), EC 1.3.5.2
   (S)-dihydroorotate + Ubiquinone-8 -> Orotate + Ubiquinol-8  (cytosol)
   Genes: 1158699.3.2601_12.peg

6. Orotidine-5-phosphate pyrophosphate phosphoribosyltransferase, EC 2.4.2.10
   Orotate + 5-Phospho-alpha-D-ribose 1-diphosphate -> Orotidine 5-phosphate + Diphosphate  (cytosol)
   Genes: 1158699.3.1120_13.peg

7. Orotidine-5-Phosphate Decarboxylase, EC 4.1.1.23
   H+ + Orotidine 5-phosphate -> CO2 + UMP  (cytosol)
   Genes: 1158699.3.1119_14.peg

8. dihydroorotic acid (menaquinone-8), EC 1.3.5.2
   (S)-dihydroorotate + Menaquinone 8 -> Menaquinol 8 + Orotate  (cytosol)
   Genes: 1158699.3.2601_12.peg

9. Uridine Kinase (ATP:Uridine), EC 2.7.1.213, 2.7.1.48
   ATP + Uridine -> ADP + H+ + UMP  (cytosol)
   Genes: U3K_RS12460

10. cytidine kinase (dCTP:Cytidine), EC 2.7.1.48
   Cytidine + dCTP -> CMP + dCDP + H+  (cytosol)
   Genes: U3K_RS12460

11. cytidine kinase (dUTP:Cytidine), EC 2.7.1.48
   Cytidine + dUTP -> CMP + dUDP + H+  (cytosol)
   Genes: U3K_RS12460

12. cytidine kinase (dATP:Cytidine), EC 2.7.1.48
   Cytidine + dATP -> CMP + dADP + H+  (cytosol)
   Genes: U3K_RS12460

13. cytidine kinase (dGTP:Cytidine), EC 2.7.1.48
   Cytidine + dGTP -> CMP + dGDP + H+  (cytosol)
   Genes: U3K_RS12460

14. cytidine kinase (dTTP:Cytidine), EC 2.7.1.48
   Cytidine + dTTP -> CMP + dTDP + H+  (cytosol)
   Genes: U3K_RS12460

15. uridine kinase (GTP:Uridine), EC 2.7.1.48
   GTP + Uridine -> GDP + H+ + UMP  (cytosol)
   Genes: U3K_RS12460

16. uridine kinase (ITP:Uridine), EC 2.7.1.48
   ITP(3-) + Uridine -> H+ + IDP(3-) + UMP  (cytosol)
   Genes: U3K_RS12460

17. uridine kinase (UTP:Uridine), EC 2.7.1.48
   Uridine + UTP -> H+ + UDP + UMP  (cytosol)
   Genes: U3K_RS12460

18. uridine kinase (dCTP:Uridine), EC 2.7.1.48
   dCTP + Uridine -> dCDP + H+ + UMP  (cytosol)
   Genes: U3K_RS12460

19. uridine kinase (dUTP:Uridine), EC 2.7.1.48
   dUTP + Uridine -> dUDP + H+ + UMP  (cytosol)
   Genes: U3K_RS12460

20. uridine kinase (dATP:Uridine), EC 2.7.1.48
   dATP + Uridine -> dADP + H+ + UMP  (cytosol)
   Genes: U3K_RS12460

21. uridine kinase (dGTP:Uridine), EC 2.7.1.48
   dGTP + Uridine -> dGDP + H+ + UMP  (cytosol)
   Genes: U3K_RS12460

22. uridine kinase (dTTP:Uridine), EC 2.7.1.48
   dTTP + Uridine -> dTDP + H+ + UMP  (cytosol)
   Genes: U3K_RS12460

23. yUMP synthetase, EC 4.2.1.70
   alpha-D-Ribose 5-phosphate + uracil <-> H2O + Pseudouridine 5-phosphate  (cytosol)
   Genes: (U3K_RS10545 and U3K_RS15585) or (U3K_RS11880 and unknown gene and U3K_RS13135 and unknown genes and U3K_RS09880)